Pathway: Lysine biosynthesis - Rhodococcus sp. PD04
KEGG pathway rhpd00300
Organism: Rhodococcus sp. PD04 (Prokaryotes > Bacteria > Actinomycetota > Rhodococcus)
Genes are placed on KEGG's reference pathway by orthology. The organism may not use every step.
Only part of this genome's gene assignments is listed here.
Class: Metabolism > Amino acid metabolism

Lysine biosynthesis, succinyl-DAP pathway, aspartate => lysine (module M00016, complete in this genome)
1) L-Aspartate => 4-Phospho-L-aspartate. ATP + L-Aspartate <=> ADP + 4-Phospho-L-aspartate (R00480, EC 2.7.2.4). Catalysed by aspartate kinase: U9J23_01960.
2) 4-Phospho-L-aspartate => L-Aspartate 4-semialdehyde. L-Aspartate 4-semialdehyde + Orthophosphate + NADP+ <=> 4-Phospho-L-aspartate + NADPH + H+ (R02291, EC 1.2.1.11). Catalysed by aspartate-semialdehyde dehydrogenase: U9J23_01965.
3) L-Aspartate 4-semialdehyde => (2S,4S)-4-Hydroxy-2,3,4,5-tetrahydrodipicolinate. L-Aspartate 4-semialdehyde + Pyruvate <=> (2S,4S)-4-Hydroxy-2,3,4,5-tetrahydrodipicolinate + H2O (R10147, EC 4.3.3.7). Catalysed by 4-hydroxy-tetrahydrodipicolinate synthase: dapA (U9J23_09960).
4) (2S,4S)-4-Hydroxy-2,3,4,5-tetrahydrodipicolinate => 2,3,4,5-Tetrahydrodipicolinate. 2,3,4,5-Tetrahydrodipicolinate + NAD+ + H2O <=> (2S,4S)-4-Hydroxy-2,3,4,5-tetrahydrodipicolinate + NADH + H+ (R04198, EC 1.17.1.8). Catalysed by 4-hydroxy-tetrahydrodipicolinate reductase: dapB (U9J23_09930). Alternatively: 2,3,4,5-Tetrahydrodipicolinate + NADP+ + H2O <=> (2S,4S)-4-Hydroxy-2,3,4,5-tetrahydrodipicolinate + NADPH + H+ (R04199, EC 1.17.1.8). Catalysed by 4-hydroxy-tetrahydrodipicolinate reductase: dapB.
5) 2,3,4,5-Tetrahydrodipicolinate => N-Succinyl-2-L-amino-6-oxoheptanedioate. Succinyl-CoA + 2,3,4,5-Tetrahydrodipicolinate + H2O <=> CoA + N-Succinyl-2-L-amino-6-oxoheptanedioate (R04365, EC 2.3.1.117). Catalysed by 2,3,4,5-tetrahydropyridine-2,6-dicarboxylate N-succinyltransferase: dapD (U9J23_06600).
6) N-Succinyl-2-L-amino-6-oxoheptanedioate <=> N-Succinyl-LL-2,6-diaminoheptanedioate. N-Succinyl-LL-2,6-diaminoheptanedioate + 2-Oxoglutarate <=> N-Succinyl-2-L-amino-6-oxoheptanedioate + L-Glutamate (R04475, EC 2.6.1.17). Catalysed by acetylornithine/N-succinyldiaminopimelate aminotransferase: U9J23_13485; N-succinyldiaminopimelate aminotransferase: U9J23_04200.
7) N-Succinyl-LL-2,6-diaminoheptanedioate => LL-2,6-Diaminoheptanedioate. N-Succinyl-LL-2,6-diaminoheptanedioate + H2O <=> Succinate + LL-2,6-Diaminoheptanedioate (R02734, EC 3.5.1.18). Catalysed by succinyl-diaminopimelate desuccinylase: dapE (U9J23_06605).
8) LL-2,6-Diaminoheptanedioate <=> meso-2,6-Diaminoheptanedioate (R02735, EC 5.1.1.7). Catalysed by diaminopimelate epimerase: dapF (U9J23_10105).
9) meso-2,6-Diaminoheptanedioate => L-Lysine. meso-2,6-Diaminoheptanedioate <=> L-Lysine + CO2 (R00451, EC 4.1.1.20). Catalysed by diaminopimelate decarboxylase: lysA (U9J23_08360).

Further reactions
  meso-2,6-Diaminoheptanedioate => UDP-N-acetylmuramoyl-L-alanyl-gamma-D-glutamyl-meso-2,6-diaminopimelate. ATP + UDP-N-acetylmuramoyl-L-alanyl-D-glutamate + meso-2,6-Diaminoheptanedioate <=> ADP + Orthophosphate + UDP-N-acetylmuramoyl-L-alanyl-gamma-D-glutamyl-meso-2,6-diaminopimelate (R02788, EC 6.3.2.13). Catalysed by UDP-N-acetylmuramoyl-L-alanyl-D-glutamate--2,6-diaminopimelate ligase: U9J23_11680, U9J23_14460.
  UDP-N-acetylmuramoyl-L-alanyl-gamma-D-glutamyl-meso-2,6-diaminopimelate => UDP-N-acetylmuramoyl-L-alanyl-D-glutamyl-6-carboxy-L-lysyl-D-alanyl-D-alanine. ATP + UDP-N-acetylmuramoyl-L-alanyl-gamma-D-glutamyl-meso-2,6-diaminopimelate + D-Alanyl-D-alanine <=> ADP + Orthophosphate + UDP-N-acetylmuramoyl-L-alanyl-D-glutamyl-6-carboxy-L-lysyl-D-alanyl-D-alanine (R04617, EC 6.3.2.10). Catalysed by UDP-N-acetylmuramoyl-tripeptide--D-alanyl-D-alanine ligase: murF (U9J23_14455).
  L-Homoserine <=> L-Aspartate 4-semialdehyde. L-Homoserine + NAD+ <=> L-Aspartate 4-semialdehyde + NADH + H+ (R01773, EC 1.1.1.3). Catalysed by homoserine dehydrogenase: U9J23_08365.
  L-Homoserine <=> L-Aspartate 4-semialdehyde. L-Homoserine + NADP+ <=> L-Aspartate 4-semialdehyde + NADPH + H+ (R01775, EC 1.1.1.3). Catalysed by homoserine dehydrogenase: U9J23_08365.

Modules complete in this genome
  Lysine biosynthesis, succinyl-DAP pathway, aspartate => lysine (M00016)
